Pathway: Biosynthesis of amino acids - Rickettsia australis
KEGG pathway rau01230
Organism: Rickettsia australis (Prokaryotes > Bacteria > Alphaproteobacteria > Rickettsia)
Projected from a reference pathway through KEGG orthologs, so not all of it need apply to this organism.
Class: Pathway map

Citrate cycle, first carbon oxidation, oxaloacetate => 2-oxoglutarate (module M00010, complete in this genome)
(1) Oxaloacetate + Acetyl-CoA => Citrate. Citrate + CoA <=> Acetyl-CoA + H2O + Oxaloacetate (R00351, EC 2.3.3.1). Catalysed by citrate synthase: gltA (MC5_01270).
(2) Citrate => Isocitrate. Citrate <=> cis-Aconitate + H2O (R01325, EC 4.2.1.3). Catalysed by aconitate hydratase: MC5_01670. Then: Isocitrate <=> cis-Aconitate + H2O (R01900, EC 4.2.1.3). Catalysed by aconitate hydratase: MC5_01670. Alternatively: Citrate <=> Isocitrate (R01324, EC 4.2.1.3). Catalysed by aconitate hydratase: MC5_01670.
(3) Isocitrate => 2-Oxoglutarate. Isocitrate + NADP+ <=> Oxalosuccinate + NADPH + H+ (R01899, EC 1.1.1.42). Catalysed by isocitrate dehydrogenase: MC5_06175. Then: Oxalosuccinate <=> 2-Oxoglutarate + CO2 (R00268, EC 1.1.1.42). Catalysed by isocitrate dehydrogenase: MC5_06175. Alternatively: Isocitrate + NADP+ <=> 2-Oxoglutarate + CO2 + NADPH + H+ (R00267, EC 1.1.1.42). Catalysed by isocitrate dehydrogenase: MC5_06175.

Lysine biosynthesis, succinyl-DAP pathway, aspartate => lysine (module M00016, partly present)
(1) L-Aspartate => 4-Phospho-L-aspartate. ATP + L-Aspartate <=> ADP + 4-Phospho-L-aspartate (R00480, EC 2.7.2.4). Catalysed by aspartate kinase: MC5_02175.
(2) 4-Phospho-L-aspartate => L-Aspartate 4-semialdehyde. L-Aspartate 4-semialdehyde + Orthophosphate + NADP+ <=> 4-Phospho-L-aspartate + NADPH + H+ (R02291, EC 1.2.1.11). Catalysed by aspartate-semialdehyde dehydrogenase: MC5_05765.
(3) L-Aspartate 4-semialdehyde => (2S,4S)-4-Hydroxy-2,3,4,5-tetrahydrodipicolinate. L-Aspartate 4-semialdehyde + Pyruvate <=> (2S,4S)-4-Hydroxy-2,3,4,5-tetrahydrodipicolinate + H2O (R10147, EC 4.3.3.7). Catalysed by 4-hydroxy-tetrahydrodipicolinate synthase: MC5_04880.
(4) (2S,4S)-4-Hydroxy-2,3,4,5-tetrahydrodipicolinate => 2,3,4,5-Tetrahydrodipicolinate. 2,3,4,5-Tetrahydrodipicolinate + NAD+ + H2O <=> (2S,4S)-4-Hydroxy-2,3,4,5-tetrahydrodipicolinate + NADH + H+ (R04198, EC 1.17.1.8). Catalysed by 4-hydroxy-tetrahydrodipicolinate reductase: MC5_07110. Alternatively: 2,3,4,5-Tetrahydrodipicolinate + NADP+ + H2O <=> (2S,4S)-4-Hydroxy-2,3,4,5-tetrahydrodipicolinate + NADPH + H+ (R04199, EC 1.17.1.8). Catalysed by 4-hydroxy-tetrahydrodipicolinate reductase: MC5_07110.
(5) 2,3,4,5-Tetrahydrodipicolinate => N-Succinyl-2-L-amino-6-oxoheptanedioate. Succinyl-CoA + 2,3,4,5-Tetrahydrodipicolinate + H2O <=> CoA + N-Succinyl-2-L-amino-6-oxoheptanedioate (R04365, EC 2.3.1.117). Catalysed by 2,3,4,5-tetrahydropyridine-2,6-dicarboxylate N-succinyltransferase: dapD (MC5_06760), dapD (MC5_06770).
(6) N-Succinyl-2-L-amino-6-oxoheptanedioate => N-Succinyl-LL-2,6-diaminoheptanedioate. Reaction R04475. No gene is listed for this step.
(7) N-Succinyl-LL-2,6-diaminoheptanedioate => LL-2,6-Diaminoheptanedioate. N-Succinyl-LL-2,6-diaminoheptanedioate + H2O <=> Succinate + LL-2,6-Diaminoheptanedioate (R02734, EC 3.5.1.18). Catalysed by succinyl-diaminopimelate desuccinylase: MC5_01040.
(8) LL-2,6-Diaminoheptanedioate <=> meso-2,6-Diaminoheptanedioate (R02735, EC 5.1.1.7). Catalysed by diaminopimelate epimerase: dapF (MC5_04950).
(9) meso-2,6-Diaminoheptanedioate => L-Lysine. Reaction R00451. No gene is listed for this step.

Further reactions
3-Methyl-2-oxobutanoic acid <=> L-Valine. L-Valine + 2-Oxoglutarate <=> 3-Methyl-2-oxobutanoic acid + L-Glutamate (R01214, EC 2.6.1.42). Catalysed by branched-chain amino acid aminotransferase: MC5_04885.
(S)-3-Methyl-2-oxopentanoic acid <=> L-Isoleucine. L-Isoleucine + 2-Oxoglutarate <=> (S)-3-Methyl-2-oxopentanoic acid + L-Glutamate (R02199, EC 2.6.1.42). Catalysed by branched-chain amino acid aminotransferase: MC5_04885.
L-Methionine => S-Adenosyl-L-methionine. Orthophosphate + Diphosphate + S-Adenosyl-L-methionine <=> ATP + L-Methionine + H2O (R00177, EC 2.5.1.6). Catalysed by S-adenosylmethionine synthetase: MC5_01805.
D-Ribulose 5-phosphate <=> D-Ribose 5-phosphate. D-Ribose 5-phosphate <=> D-Ribulose 5-phosphate (R01056, EC 5.3.1.6). Catalysed by ribose 5-phosphate isomerase B: MC5_05895.
Phenylpyruvate => L-Phenylalanine. L-Phenylalanine + 2-Oxoglutarate <=> Phenylpyruvate + L-Glutamate (R00694, EC 2.6.1.1). Catalysed by aspartate aminotransferase: MC5_00845.
3-(4-Hydroxyphenyl)pyruvate => L-Tyrosine. L-Tyrosine + 2-Oxoglutarate <=> 3-(4-Hydroxyphenyl)pyruvate + L-Glutamate (R00734, EC 2.6.1.1). Catalysed by aspartate aminotransferase: MC5_00845.
L-Aspartate <=> Oxaloacetate. L-Aspartate + 2-Oxoglutarate <=> Oxaloacetate + L-Glutamate (R00355, EC 2.6.1.1). Catalysed by aspartate aminotransferase: MC5_00845.
L-Glutamate => L-Glutamine. ATP + L-Glutamate + Ammonia <=> ADP + Orthophosphate + L-Glutamine (R00253, EC 6.3.1.2). Catalysed by glutamine synthetase: MC5_04495.
Glycine <=> L-Serine. 5,10-Methylenetetrahydrofolate + Glycine + H2O <=> Tetrahydrofolate + L-Serine (R00945, EC 2.1.2.1). Catalysed by glycine hydroxymethyltransferase: glyA (MC5_02085).
L-Leucine <=> 4-Methyl-2-oxopentanoate. L-Leucine + 2-Oxoglutarate <=> 4-Methyl-2-oxopentanoate + L-Glutamate (R01090, EC 2.6.1.42). Catalysed by branched-chain amino acid aminotransferase: MC5_04885.

Modules complete in this genome
Citrate cycle, first carbon oxidation, oxaloacetate => 2-oxoglutarate (M00010)
